One subsystem of bigg_universe (cdanielmachado/carveme), a genome-scale metabolic model of an organism or community that the file does not name: 23 reactions.
The model file names no subsystems; reactions are grouped by the subsystem or pathway that their identifiers have in BiGG, VMH, KEGG or MetaCyc, so a group may be only a fragment of its pathway.

1. UDPgalactose 1,2-diacylglycerol 3-beta-D-galactosyltransferase (n-C16 0)
   1,2-Diacyl-sn-glycerol (dihexadecanoyl, n-C16:0) + UDPgalactose <-> H+ + 1,2-Diacyl-3-beta-D-galactosyl-sn-glycerol (n-C16) + UDP  (cytosol)

2. Digalactosyldiacylglycerol synthase (n-C16 0)
   1,2-Diacyl-3-beta-D-galactosyl-sn-glycerol (n-C16) + UDPgalactose <-> Digalactosyl-diacylglycerol(n-C16) + UDP  (cytosol)

3. UDPgalactose 1,2-diacylglycerol 3-beta-D-galactosyltransferase (n-C16 1)
   1,2-Diacyl-sn-glycerol (dihexadec-9-enoyl, n-C16:1) + UDPgalactose <-> H+ + 1,2-Diacyl-3-beta-D-galactosyl-sn-glycerol (n-C16 1) + UDP  (cytosol)

4. Digalactosyldiacylglycerol synthase (n-C16 1)
   1,2-Diacyl-3-beta-D-galactosyl-sn-glycerol (n-C16 1) + UDPgalactose <-> Digalactosyl-diacylglycerol(n-C16 1) + UDP  (cytosol)

5. UDPgalactose 1,2-diacylglycerol 3-beta-D-galactosyltransferase (n-C18 0)
   1,2-Diacyl-sn-glycerol (dioctadecanoyl, n-C18:0) + UDPgalactose <-> H+ + 1,2-Diacyl-3-beta-D-galactosyl-sn-glycerol (n-C18 0) + UDP  (cytosol)

6. Digalactosyldiacylglycerol synthase (n-C18 0)
   1,2-Diacyl-3-beta-D-galactosyl-sn-glycerol (n-C18 0) + UDPgalactose <-> Digalactosyl-diacylglycerol(n-C18 0) + UDP  (cytosol)

7. UDPgalactose 1,2-diacylglycerol 3-beta-D-galactosyltransferase (n-C18 1)
   1,2-Diacyl-sn-glycerol (dioctadec-11-enoyl, n-C18:1) + UDPgalactose <-> H+ + 1,2-Diacyl-3-beta-D-galactosyl-sn-glycerol (n-C18 1) + UDP  (cytosol)

8. Digalactosyldiacylglycerol synthase (n-C18 1)
   1,2-Diacyl-3-beta-D-galactosyl-sn-glycerol (n-C18 1) + UDPgalactose <-> Digalactosyl-diacylglycerol(n-C18 1) + UDP  (cytosol)

9. Phosphatidate phosphatase (n-C18 1)
   H2O + 1,2-dioctadec-9-enoyl-sn-glycerol 3-phosphate <-> 1,2-Diacyl-sn-glycerol (dioctadec-9-enoyl, n-C18 1) + Phosphate  (cytosol)

10. UDPgalactose 1,2-diacylglycerol 3-beta-D-galactosyltransferase (n-C18 1)
   1,2-Diacyl-sn-glycerol (dioctadec-9-enoyl, n-C18 1) + UDPgalactose <-> H+ + 1,2-Diacyl-3-beta-D-galactosyl-sn-glycerol (n-C18 1) + UDP  (cytosol)

11. Digalactosyldiacylglycerol synthase (n-C18 1)
   1,2-Diacyl-3-beta-D-galactosyl-sn-glycerol (n-C18 1) + UDPgalactose <-> Digalactosyl-diacylglycerol(n-C18 1) + UDP  (cytosol)

12. Phosphatidate phosphatase (n-C18 2)
   H2O + 1,2-dioctadec-9-12-dienoyl-sn-glycerol 3-phosphate <-> 1,2-Diacyl-sn-glycerol (dioctadec-9-12-dienoyl, n-C18 2) + Phosphate  (cytosol)

13. UDPgalactose 1,2-diacylglycerol 3-beta-D-galactosyltransferase (n-C18 2)
   1,2-Diacyl-sn-glycerol (dioctadec-9-12-dienoyl, n-C18 2) + UDPgalactose <-> H+ + 1,2-Diacyl-3-beta-D-galactosyl-sn-glycerol (n-C18 2) + UDP  (cytosol)

14. Digalactosyldiacylglycerol synthase (n-C18 2)
   1,2-Diacyl-3-beta-D-galactosyl-sn-glycerol (n-C18 2) + UDPgalactose <-> Digalactosyl-diacylglycerol(n-C18 2) + UDP  (cytosol)

15. Phosphatidate phosphatase (n-C18 3)
   H2O + 1,2-dioctadec-6-9-12-trienoyl-sn-glycerol 3-phosphate <-> 1,2-Diacyl-sn-glycerol (dioctadec-6-9-12-trienoyl, n-C18 3) + Phosphate  (cytosol)

16. UDPgalactose 1,2-diacylglycerol 3-beta-D-galactosyltransferase (n-C18 3)
   1,2-Diacyl-sn-glycerol (dioctadec-6-9-12-trienoyl, n-C18 3) + UDPgalactose <-> H+ + 1,2-Diacyl-3-beta-D-galactosyl-sn-glycerol (n-C18 3) + UDP  (cytosol)

17. Digalactosyldiacylglycerol synthase (n-C18 3)
   1,2-Diacyl-3-beta-D-galactosyl-sn-glycerol (n-C18 3) + UDPgalactose <-> Digalactosyl-diacylglycerol(n-C18 3) + UDP  (cytosol)

18. Phosphatidate phosphatase (n-C18 3)
   H2O + 1,2-dioctadec-9-12-15-trienoyl-sn-glycerol 3-phosphate <-> 1,2-Diacyl-sn-glycerol (dioctadec-9-12-15-trienoyl, n-C18 3) + Phosphate  (cytosol)

19. UDPgalactose 1,2-diacylglycerol 3-beta-D-galactosyltransferase (n-C18 3)
   1,2-Diacyl-sn-glycerol (dioctadec-9-12-15-trienoyl, n-C18 3) + UDPgalactose <-> H+ + 1,2-Diacyl-3-beta-D-galactosyl-sn-glycerol (n-C18 3) + UDP  (cytosol)

20. Digalactosyldiacylglycerol synthase (n-C18 3)
   1,2-Diacyl-3-beta-D-galactosyl-sn-glycerol (n-C18 3) + UDPgalactose <-> Digalactosyl-diacylglycerol(n-C18 3) + UDP  (cytosol)

21. Phosphatidate phosphatase (n-C18 4)
   H2O + 1,2-dioctadec-6-9-12-15-tetraenoyl-sn-glycerol 3-phosphate <-> 1,2-Diacyl-sn-glycerol (dioctadec-6-9-12-15-tetraenoyl, n-C18 4) + Phosphate  (cytosol)

22. UDPgalactose 1,2-diacylglycerol 3-beta-D-galactosyltransferase (n-C18 4)
   1,2-Diacyl-sn-glycerol (dioctadec-6-9-12-15-tetraenoyl, n-C18 4) + UDPgalactose <-> H+ + 1,2-Diacyl-3-beta-D-galactosyl-sn-glycerol (n-C18 4) + UDP  (cytosol)

23. Digalactosyldiacylglycerol synthase (n-C18 4)
   1,2-Diacyl-3-beta-D-galactosyl-sn-glycerol (n-C18 4) + UDPgalactose <-> Digalactosyl-diacylglycerol(n-C18 4) + UDP  (cytosol)

Subsystem: Galactolipids metabolism